Pathway: Metabolic pathways - Salisediminibacterium beveridgei (part 3 of 7)
KEGG pathway bbev01100
Organism: Salisediminibacterium beveridgei (Prokaryotes > Bacteria > Bacilli > Salisediminibacterium)
The steps and any description are KEGG's general ones. This genome's genes are matched to them by orthology.

## Thiamine salvage pathway, HMP/HET => TMP (module M00899, complete in this genome)
3. 4-Amino-2-methyl-5-(phosphooxymethyl)pyrimidine <=> 4-Amino-5-hydroxymethyl-2-methylpyrimidine diphosphate. ATP + 4-Amino-2-methyl-5-(phosphooxymethyl)pyrimidine <=> ADP + 4-Amino-5-hydroxymethyl-2-methylpyrimidine diphosphate (R04509, EC 2.7.4.7). Catalysed by hydroxymethylpyrimidine/phosphomethylpyrimidine kinase: thiD.
4. 4-Amino-5-hydroxymethyl-2-methylpyrimidine diphosphate + 4-Methyl-5-(2-phosphooxyethyl)thiazole <=> Thiamin monophosphate. 4-Amino-5-hydroxymethyl-2-methylpyrimidine diphosphate + 4-Methyl-5-(2-phosphooxyethyl)thiazole <=> Diphosphate + Thiamin monophosphate (R03223, EC 2.5.1.3). Catalysed by thiamine-phosphate pyrophosphorylase: thiE-1 (BBEV_0829).

## Serine biosynthesis, glycerate-3P => serine (module M00020, complete in this genome)
1. 3-Phospho-D-glycerate <=> 3-Phosphonooxypyruvate. 3-Phospho-D-glycerate + NAD+ <=> 3-Phosphonooxypyruvate + NADH + H+ (R01513, EC 1.1.1.95). Catalysed by D-3-phosphoglycerate dehydrogenase / 2-oxoglutarate reductase: serA-1 (BBEV_1405).
2. 3-Phosphonooxypyruvate <=> O-Phospho-L-serine. O-Phospho-L-serine + 2-Oxoglutarate <=> 3-Phosphonooxypyruvate + L-Glutamate (R04173, EC 2.6.1.52). Catalysed by phosphoserine aminotransferase: serC (BBEV_1090).
3. O-Phospho-L-serine <=> L-Serine. O-Phospho-L-serine + H2O <=> L-Serine + Orthophosphate (R00582, EC 3.1.3.3). Catalysed by phosphoserine phosphatase: ysaA (BBEV_0709).

## C10-C20 isoprenoid biosynthesis, bacteria (module M00364, complete in this genome)
1. Dimethylallyl diphosphate + Isopentenyl diphosphate <=> Geranyl diphosphate. Dimethylallyl diphosphate + Isopentenyl diphosphate <=> Diphosphate + Geranyl diphosphate (R01658, EC 2.5.1.1). Catalysed by geranylgeranyl diphosphate synthase, type II: ispA (BBEV_1308).
2. Geranyl diphosphate + Isopentenyl diphosphate <=> trans,trans-Farnesyl diphosphate. Geranyl diphosphate + Isopentenyl diphosphate <=> Diphosphate + trans,trans-Farnesyl diphosphate (R02003, EC 2.5.1.10). Catalysed by geranylgeranyl diphosphate synthase, type II: ispA.
3. trans,trans-Farnesyl diphosphate + Isopentenyl diphosphate <=> Geranylgeranyl diphosphate. trans,trans-Farnesyl diphosphate + Isopentenyl diphosphate <=> Diphosphate + Geranylgeranyl diphosphate (R02061, EC 2.5.1.29). Catalysed by geranylgeranyl diphosphate synthase, type II: ispA.

## Proline biosynthesis, glutamate => proline (module M00015, complete in this genome)
1. L-Glutamate <=> L-Glutamyl 5-phosphate. ATP + L-Glutamate <=> ADP + L-Glutamyl 5-phosphate (R00239, EC 2.7.2.11). Catalysed by glutamate 5-kinase: proB (BBEV_1639).
2. L-Glutamyl 5-phosphate <=> L-Glutamate 5-semialdehyde. L-Glutamate 5-semialdehyde + Orthophosphate + NADP+ <=> L-Glutamyl 5-phosphate + NADPH + H+ (R03313, EC 1.2.1.41). Catalysed by glutamate-5-semialdehyde dehydrogenase: proA (BBEV_1637).
3. L-Glutamate 5-semialdehyde <=> (S)-1-Pyrroline-5-carboxylate. L-Glutamate 5-semialdehyde <=> (S)-1-Pyrroline-5-carboxylate + H2O (R03314). Non-enzymatic.
4. (S)-1-Pyrroline-5-carboxylate <=> L-Proline. Reaction R01251 (proI-1, proI-2), as in step 3 of module M00972.

## UDP-Glc biosynthesis, Glc => UDP-Glc (module M00549, complete in this genome)
1. alpha-D-Glucose <=> alpha-D-Glucose 6-phosphate. ATP + alpha-D-Glucose <=> ADP + alpha-D-Glucose 6-phosphate (R01786, EC 2.7.1.2). Catalysed by glucokinase: glcK (BBEV_1270), BBEV_2451.
2. alpha-D-Glucose 6-phosphate <=> D-Glucose 1-phosphate. D-Glucose 1-phosphate <=> alpha-D-Glucose 6-phosphate (R00959, EC 5.4.2.2). Catalysed by phosphoglucomutase: pgcA (BBEV_1038).
3. D-Glucose 1-phosphate <=> UDP-glucose. Reaction R00289 (gtaB), as in step 1 of module M00854.

## Betaine biosynthesis, choline => betaine (module M00555, complete in this genome)
1. Choline <=> Betaine aldehyde. Choline + Acceptor <=> Betaine aldehyde + Reduced acceptor (R01025, EC 1.1.99.1). Catalysed by choline dehydrogenase: betA (BBEV_3205).
2. Betaine aldehyde <=> Betaine. Betaine aldehyde + NAD+ + H2O <=> Betaine + NADH + 2 H+ (R02565, EC 1.2.1.8). Catalysed by betaine-aldehyde dehydrogenase: gbsA (BBEV_3197). Alternatively: Betaine aldehyde + NADP+ + H2O <=> Betaine + NADPH + 2 H+ (R02566, EC 1.2.1.8). Catalysed by betaine-aldehyde dehydrogenase: gbsA.

## Dissimilatory nitrate reduction, nitrate => ammonia (module M00530, complete in this genome)
1. Nitrate <=> Nitrite. Nitrite + Acceptor + H2O <=> Nitrate + Reduced acceptor (R00798, EC 1.7.99.-). Catalysed by nitrate reductase / nitrite oxidoreductase, alpha subunit: narG (BBEV_0804); nitrate reductase / nitrite oxidoreductase, beta subunit: narH (BBEV_0805); nitrate reductase gamma subunit: narI (BBEV_0807). Alternatively: Nitrate + Hydroquinone <=> Nitrite + Quinone + H2O (R09497, EC 1.7.5.1). Catalysed by nitrate reductase / nitrite oxidoreductase, alpha subunit: narG; nitrate reductase / nitrite oxidoreductase, beta subunit: narH; nitrate reductase gamma subunit: narI.
2. Nitrite <=> Ammonia. Ammonia + 2 H2O + 6 Ferricytochrome c <=> Nitrite + 6 Ferrocytochrome c + 6 H+ (R05712, EC 1.7.2.2). Catalysed by nitrite reductase (cytochrome c-552): nrfA (BBEV_0815); cytochrome c nitrite reductase small subunit: nrfH (BBEV_0814).

## Pentose phosphate pathway, archaea, fructose-6P => ribose-5P (module M00580, complete in this genome)
1. D-Fructose 6-phosphate <=> D-arabino-Hex-3-ulose 6-phosphate. D-arabino-Hex-3-ulose 6-phosphate <=> D-Fructose 6-phosphate (R05339, EC 5.3.1.27). Catalysed by 6-phospho-3-hexuloisomerase: rmpB (BBEV_0242), hxlB (BBEV_2196).
2. D-arabino-Hex-3-ulose 6-phosphate <=> D-Ribulose 5-phosphate. D-Ribulose 5-phosphate + Formaldehyde <=> D-arabino-Hex-3-ulose 6-phosphate (R05338, EC 4.1.2.43). Catalysed by 3-hexulose-6-phosphate synthase: hxlA (BBEV_0241).
3. D-Ribulose 5-phosphate <=> D-Ribose 5-phosphate. Reaction R01056 (rpiA1, BBEV_0174), as in step 5 of module M00007.

## Pyruvate oxidation, pyruvate => acetyl-CoA (module M00307, complete in this genome)
1. Pyruvate + Thiamin diphosphate => 2-(alpha-Hydroxyethyl)thiamine diphosphate. Pyruvate + Thiamin diphosphate <=> 2-(alpha-Hydroxyethyl)thiamine diphosphate + CO2 (R00014, EC 1.2.4.1, 2.2.1.6). Catalysed by pyruvate dehydrogenase E1 component subunit alpha: pdhA (BBEV_1963); pyruvate dehydrogenase E1 component subunit beta: pdhB (BBEV_1962); acetolactate synthase I/II/III large subunit: ilvB; acetolactate synthase I/III small subunit: ilvH.
2. 2-(alpha-Hydroxyethyl)thiamine diphosphate + Enzyme N6-(lipoyl)lysine <=> [Dihydrolipoyllysine-residue acetyltransferase] S-acetyldihydrolipoyllysine + Thiamin diphosphate (R03270, EC 1.2.4.1). Catalysed by pyruvate dehydrogenase E1 component subunit alpha: pdhA; pyruvate dehydrogenase E1 component subunit beta: pdhB.
3. [Dihydrolipoyllysine-residue acetyltransferase] S-acetyldihydrolipoyllysine => Acetyl-CoA + Enzyme N6-(dihydrolipoyl)lysine. Acetyl-CoA + Enzyme N6-(dihydrolipoyl)lysine <=> CoA + [Dihydrolipoyllysine-residue acetyltransferase] S-acetyldihydrolipoyllysine (R02569, EC 2.3.1.12). Catalysed by pyruvate dehydrogenase E2 component (dihydrolipoyllysine-residue acetyltransferase): pdhC (BBEV_1961), acoC (BBEV_2736).
  Alternative to steps 1-3: Pyruvate <=> Acetyl-CoA. Pyruvate + CoA + NAD+ <=> Acetyl-CoA + CO2 + NADH + H+ (R00209, EC 1.2.1.104). Catalysed by pyruvate dehydrogenase E1 component subunit alpha: pdhA; pyruvate dehydrogenase E1 component subunit beta: pdhB; dihydrolipoyl dehydrogenase: bfmBC, pdhD; pyruvate dehydrogenase E2 component (dihydrolipoyllysine-residue acetyltransferase): pdhC, acoC. Alternatively: 2 Reduced ferredoxin + Acetyl-CoA + CO2 + 2 H+ <=> 2 Oxidized ferredoxin + Pyruvate + CoA (R01196, EC 1.2.7.1, 1.2.7.11). Catalysed by pyruvate ferredoxin oxidoreductase alpha subunit: porA (BBEV_1685); pyruvate ferredoxin oxidoreductase gamma subunit: porC (BBEV_1684); 2-oxoglutarate/2-oxoacid ferredoxin oxidoreductase subunit alpha: BBEV_1414, korA-1, korA-2; 2-oxoglutarate/2-oxoacid ferredoxin oxidoreductase subunit beta: BBEV_1415, korB-1, korB-2.
4. Enzyme N6-(dihydrolipoyl)lysine <=> Enzyme N6-(lipoyl)lysine. Reaction R07618 (bfmBC, pdhD), as in step 6 of module M00009.

## Phosphatidylethanolamine (PE) biosynthesis, PA => PS => PE (module M00093, complete in this genome)
1. Phosphatidate <=> CDP-diacylglycerol. CTP + Phosphatidate <=> Diphosphate + CDP-diacylglycerol (R01799, EC 2.7.7.41). Catalysed by phosphatidate cytidylyltransferase: cdsA (BBEV_1791).
2. CDP-diacylglycerol <=> Phosphatidylserine. CDP-diacylglycerol + L-Serine <=> CMP + Phosphatidylserine (R01800, EC 2.7.8.8). Catalysed by CDP-diacylglycerol---serine O-phosphatidyltransferase: pssA (BBEV_1180).
3. Phosphatidylserine <=> Phosphatidylethanolamine. Phosphatidylserine <=> Phosphatidylethanolamine + CO2 (R02055, EC 4.1.1.65). Catalysed by phosphatidylserine decarboxylase: psd (BBEV_1181).

## Arginine biosynthesis, ornithine => arginine (module M00844, complete in this genome)
1. Carbamoyl phosphate + L-Ornithine <=> L-Citrulline. Carbamoyl phosphate + L-Ornithine <=> Orthophosphate + L-Citrulline (R01398, EC 2.1.3.3). Catalysed by ornithine carbamoyltransferase: argF (BBEV_1621).
2. L-Citrulline + L-Aspartate <=> N-(L-Arginino)succinate. ATP + L-Citrulline + L-Aspartate <=> AMP + Diphosphate + N-(L-Arginino)succinate (R01954, EC 6.3.4.5). Catalysed by argininosuccinate synthase: argG (BBEV_1622).
3. N-(L-Arginino)succinate <=> L-Arginine + Fumarate. N-(L-Arginino)succinate <=> Fumarate + L-Arginine (R01086, EC 4.3.2.1). Catalysed by argininosuccinate lyase: argH (BBEV_1623).

## GABA biosynthesis, eukaryotes, putrescine => GABA (module M00135, complete in this genome)
1. Putrescine <=> N-Acetylputrescine. Reaction R01156. No gene is listed for this step.
2. N-Acetylputrescine <=> N4-Acetylaminobutanal. N-Acetylputrescine + H2O + Oxygen <=> N4-Acetylaminobutanal + Ammonia + Hydrogen peroxide (R04025, EC 1.4.3.4). Catalysed by monoamine oxidase: aofH (BBEV_2760).
3. N4-Acetylaminobutanal <=> 4-Acetamidobutanoate. N4-Acetylaminobutanal + NAD+ + H2O <=> 4-Acetamidobutanoate + NADH + H+ (R05050, EC 1.2.1.3). Catalysed by aldehyde dehydrogenase (NAD+): BBEV_2357.
4. 4-Acetamidobutanoate <=> 4-Aminobutanoate. Reaction R01987. No gene is listed for this step.

## Phosphate acetyltransferase-acetate kinase pathway, acetyl-CoA => acetate (module M00579, complete in this genome)
1. Acetyl-CoA <=> Acetyl phosphate. Acetyl-CoA + Orthophosphate <=> CoA + Acetyl phosphate (R00230, EC 2.3.1.8). Catalysed by phosphate acetyltransferase: pta (BBEV_0113).
2. Acetyl phosphate <=> Acetate. ATP + Acetate <=> ADP + Acetyl phosphate (R00315, EC 2.7.2.1). Catalysed by acetate kinase: ackA (BBEV_0869).

## UDP-GlcA/GalA biosynthesis, UDP-Glc => UDP-GlcA => UDP-GalA (module M00999, complete in this genome)
1. UDP-glucose <=> UDP-glucuronate. UDP-glucose + H2O + 2 NAD+ <=> UDP-glucuronate + 2 NADH + 2 H+ (R00286, EC 1.1.1.22). Catalysed by UDPglucose 6-dehydrogenase: ugd (BBEV_0264).
2. UDP-glucuronate <=> UDP-D-galacturonate (R01385, EC 5.1.3.6). Catalysed by UDP-glucuronate 4-epimerase: capI (BBEV_0263).

## UDP-ManNAcA biosynthesis, UDP-GlcNAc => UDP-ManNAcA (module M01014, complete in this genome)
1. UDP-N-acetyl-alpha-D-glucosamine <=> UDP-N-acetyl-D-mannosamine (R00420, EC 5.1.3.14). Catalysed by UDP-N-acetylglucosamine 2-epimerase (non-hydrolysing): mnaA (BBEV_0179).
2. UDP-N-acetyl-D-mannosamine <=> UDP-N-acetyl-D-mannosaminouronate. UDP-N-acetyl-D-mannosamine + 2 NAD+ + H2O <=> UDP-N-acetyl-D-mannosaminouronate + 2 NADH + 2 H+ (R03317, EC 1.1.1.336). Catalysed by UDP-N-acetyl-D-mannosaminuronic acid dehydrogenase: wecC (BBEV_0291).

## Tetrahydrofolate biosynthesis, GTP => THF (module M00126, partly present)
1. GTP <=> Formamidopyrimidine nucleoside triphosphate. GTP + H2O <=> Formamidopyrimidine nucleoside triphosphate (R00428, EC 3.5.4.16). Catalysed by GTP cyclohydrolase IA: folE (BBEV_1435).
2. Formamidopyrimidine nucleoside triphosphate <=> 2,5-Diaminopyrimidine nucleoside triphosphate. Formamidopyrimidine nucleoside triphosphate + H2O <=> 2,5-Diaminopyrimidine nucleoside triphosphate + Formate (R05046, EC 3.5.4.16). Catalysed by GTP cyclohydrolase IA: folE.
3. 2,5-Diaminopyrimidine nucleoside triphosphate <=> 2,5-Diamino-6-(5'-triphosphoryl-3',4'-trihydroxy-2'-oxopentyl)-amino-4-oxopyrimidine (R05048, EC 3.5.4.16). Catalysed by GTP cyclohydrolase IA: folE.
4. 2,5-Diamino-6-(5'-triphosphoryl-3',4'-trihydroxy-2'-oxopentyl)-amino-4-oxopyrimidine <=> 7,8-Dihydroneopterin 3'-triphosphate. 7,8-Dihydroneopterin 3'-triphosphate + H2O <=> 2,5-Diamino-6-(5'-triphosphoryl-3',4'-trihydroxy-2'-oxopentyl)-amino-4-oxopyrimidine (R04639, EC 3.5.4.16). Catalysed by GTP cyclohydrolase IA: folE.
5. 7,8-Dihydroneopterin 3'-triphosphate <=> Dihydroneopterin phosphate. Reaction R04638. No gene is listed for this step.
6. Dihydroneopterin phosphate <=> 7,8-Dihydroneopterin. Reaction R04621. No gene is listed for this step.
7. 7,8-Dihydroneopterin <=> 6-(Hydroxymethyl)-7,8-dihydropterin. 7,8-Dihydroneopterin <=> Glycolaldehyde + 6-(Hydroxymethyl)-7,8-dihydropterin (R03504, EC 4.1.2.25). Catalysed by 7,8-dihydroneopterin aldolase/epimerase/oxygenase: folB (BBEV_3304).
8. 6-(Hydroxymethyl)-7,8-dihydropterin <=> 6-Hydroxymethyl-7,8-dihydropterin diphosphate. ATP + 6-(Hydroxymethyl)-7,8-dihydropterin <=> AMP + 6-Hydroxymethyl-7,8-dihydropterin diphosphate (R03503, EC 2.7.6.3). Catalysed by 2-amino-4-hydroxy-6-hydroxymethyldihydropteridine diphosphokinase: folK (BBEV_3303).
9. From the product of step 7: 6-(Hydroxymethyl)-7,8-dihydropterin <=> Dihydropteroate. 6-(Hydroxymethyl)-7,8-dihydropterin + 4-Aminobenzoate <=> Dihydropteroate + H2O (R03066, EC 2.5.1.15). Catalysed by dihydropteroate synthase: sul (BBEV_3305).
10. From the product of step 8: 6-Hydroxymethyl-7,8-dihydropterin diphosphate <=> Dihydropteroate. 6-Hydroxymethyl-7,8-dihydropterin diphosphate + 4-Aminobenzoate <=> Diphosphate + Dihydropteroate (R03067, EC 2.5.1.15). Catalysed by dihydropteroate synthase: sul.
11. Dihydropteroate <=> Dihydrofolate. ATP + Dihydropteroate + L-Glutamate <=> ADP + Orthophosphate + Dihydrofolate (R02237, EC 6.3.2.12, 6.3.2.17). Catalysed by dihydrofolate synthase / folylpolyglutamate synthase: folC (BBEV_0977).
12. Dihydrofolate <=> Tetrahydrofolate. Tetrahydrofolate + NAD+ <=> Dihydrofolate + NADH + H+ (R00936, EC 1.5.1.3). Catalysed by dihydrofolate reductase: dfrA (BBEV_0629). Alternatively: Tetrahydrofolate + NADP+ <=> Dihydrofolate + NADPH + H+ (R00939, EC 1.5.1.3). Catalysed by dihydrofolate reductase: dfrA.

## Reductive citrate cycle (Arnon-Buchanan cycle) (module M00173, partly present)
1. Acetyl-CoA <=> Pyruvate. Reaction R01196 (porA, porC, BBEV_1414, korA-1, korA-2, BBEV_1415, korB-1, korB-2), as in the alternative to steps 1-3 of module M00307.
2. Pyruvate <=> Phosphoenolpyruvate. ATP + Pyruvate + Orthophosphate <=> AMP + Phosphoenolpyruvate + Diphosphate (R00206, EC 2.7.9.1). Catalysed by pyruvate, orthophosphate dikinase: ppdK (BBEV_0441).
3. Phosphoenolpyruvate <=> Oxaloacetate. Orthophosphate + Oxaloacetate <=> H2O + Phosphoenolpyruvate + CO2 (R00345, EC 4.1.1.31). Catalysed by phosphoenolpyruvate carboxylase: ppc (BBEV_0492).
4. Oxaloacetate <=> (S)-Malate. Reaction R00342 (mdh), as in step 10 of module M00009.
5. (S)-Malate <=> Fumarate. Reaction R01082 (ttdA, fumA, fumC), as in step 9 of module M00009.
6. Fumarate <=> Succinate. Reaction R02164 (sdhA-1, sdhA-2, sdhB-1, frdB, sdhB-2, sdhC-1, hdrB2, sdhC-2), as in step 8 of module M00009.
7. Succinate <=> Succinyl-CoA. Reaction R00405 (sucD, sucC), as in step 7 of module M00009.
8. Succinyl-CoA <=> 2-Oxoglutarate. Reaction R01197 (BBEV_1414, korA-1, korA-2, BBEV_1415, korB-1, korB-2, BBEV_1413, BBEV_1416), as in the alternative to steps 4-5 of module M00009.
9. 2-Oxoglutarate <=> Isocitrate. Reaction R00267 (icd), as in step 3 of module M00009.
10. Isocitrate <=> cis-Aconitate. Reaction R01900 (leuC-1, citB), as in step 2 of module M00009.
11. cis-Aconitate <=> Citrate. Reaction R01325 (leuC-1, citB), as in step 2 of module M00009.
12. Citrate <=> (3S)-Citryl-CoA. Reaction R01322. No gene is listed for this step.
13. (3S)-Citryl-CoA <=> Oxaloacetate + Acetyl-CoA. Reaction R00354. No gene is listed for this step.

## Glycolysis (Embden-Meyerhof pathway), glucose => pyruvate (module M00001, partly present)
1. alpha-D-Glucose <=> alpha-D-Glucose 6-phosphate. Reaction R01786 (glcK, BBEV_2451), as in step 1 of module M00549.
2. alpha-D-Glucose 6-phosphate <=> D-Fructose 6-phosphate (R13199, EC 5.3.1.9). Catalysed by glucose-6-phosphate isomerase: pgi (BBEV_0682).
3. D-Fructose 6-phosphate <=> D-Fructose 1,6-bisphosphate. ATP + D-Fructose 6-phosphate <=> ADP + D-Fructose 1,6-bisphosphate (R00756, EC 2.7.1.11). Catalysed by 6-phosphofructokinase 1: pfkA-1 (BBEV_0886), pfkA-2 (BBEV_1580).
4. D-Fructose 1,6-bisphosphate <=> Glycerone phosphate + D-Glyceraldehyde 3-phosphate. Reaction R01068. No gene is listed for this step.
5. Glycerone phosphate <=> D-Glyceraldehyde 3-phosphate. Reaction R01015 (tpiA), as in step 1 of module M00002.
6. D-Glyceraldehyde 3-phosphate <=> 3-Phospho-D-glyceroyl phosphate. Reaction R01061 (gapA, gapB), as in step 2 of module M00002. Alternatively: Reaction R01063 (gapB), as in step 2 of module M00002.
7. 3-Phospho-D-glyceroyl phosphate <=> 3-Phospho-D-glycerate. Reaction R01512 (pgk), as in step 3 of module M00002.
8. 3-Phospho-D-glycerate <=> 2-Phospho-D-glycerate. Reaction R01518 (gpmI), as in step 4 of module M00002.
9. 2-Phospho-D-glycerate <=> Phosphoenolpyruvate. Reaction R00658 (eno), as in step 5 of module M00002.
10. Phosphoenolpyruvate <=> Pyruvate. Reaction R00200 (pyk), as in step 6 of module M00002.

## Heme biosynthesis, plants and bacteria, glutamate => heme (module M00121, partly present)
1. L-Glutamate <=> L-Glutamyl-tRNA(Glu). tRNA(Glu) + L-Glutamate + ATP <=> L-Glutamyl-tRNA(Glu) + Diphosphate + AMP (R05578, EC 6.1.1.24). Catalysed by nondiscriminating glutamyl-tRNA synthetase: gltX (BBEV_3271).
2. L-Glutamyl-tRNA(Glu) <=> (S)-4-Amino-5-oxopentanoate. Reaction R04109 (hemA), as in step 1 of module M00926.
3. (S)-4-Amino-5-oxopentanoate <=> 5-Aminolevulinate. Reaction R02272 (hemL-1, hemL-2), as in step 2 of module M00926.
4. 5-Aminolevulinate <=> Porphobilinogen. Reaction R00036 (hemB), as in step 3 of module M00926.
5. Porphobilinogen <=> Hydroxymethylbilane. Reaction R00084 (hemC), as in step 4 of module M00926.
6. Hydroxymethylbilane <=> Uroporphyrinogen III. Reaction R03165 (hemD), as in step 5 of module M00926.
7. Uroporphyrinogen III <=> Coproporphyrinogen III. Reaction R03197 (hemE), as in step 6 of module M00926.
8. Coproporphyrinogen III <=> Protoporphyrinogen IX. Reaction R03220 or R06895. No gene is listed for this step.
9. Protoporphyrinogen IX <=> Protoporphyrin. Protoporphyrinogen IX + 3 Oxygen <=> Protoporphyrin + 3 Hydrogen peroxide (R03222, EC 1.3.3.4). Catalysed by protoporphyrinogen/coproporphyrinogen III oxidase: hemY. Alternatively: Protoporphyrinogen IX + 3 Quinone <=> Protoporphyrin + 3 Hydroquinone (R09489, EC 1.3.5.3). Catalysed by menaquinone-dependent protoporphyrinogen oxidase: BBEV_1657.
10. Protoporphyrin <=> Heme. Protoporphyrin + Fe2+ <=> Heme + 2 H+ (R00310, EC 4.98.1.1). Catalysed by protoporphyrin/coproporphyrin ferrochelatase: hemH.

## Gluconeogenesis, oxaloacetate => fructose-6P (module M00003, partly present)
1. Oxaloacetate <=> Phosphoenolpyruvate. ATP + Oxaloacetate <=> ADP + Phosphoenolpyruvate + CO2 (R00341, EC 4.1.1.49). Catalysed by phosphoenolpyruvate carboxykinase (ATP): pckA (BBEV_0728).
2. Phosphoenolpyruvate <=> 2-Phospho-D-glycerate. Reaction R00658 (eno), as in step 5 of module M00002.
3. 2-Phospho-D-glycerate <=> 3-Phospho-D-glycerate. Reaction R01518 (gpmI), as in step 4 of module M00002.
4. 3-Phospho-D-glycerate <=> 3-Phospho-D-glyceroyl phosphate. Reaction R01512 (pgk), as in step 3 of module M00002.
5. 3-Phospho-D-glyceroyl phosphate <=> D-Glyceraldehyde 3-phosphate. Reaction R01061 (gapA, gapB), as in step 2 of module M00002. Alternatively: Reaction R01063 (gapB), as in step 2 of module M00002.
6. D-Glyceraldehyde 3-phosphate <=> Glycerone phosphate. Reaction R01015 (tpiA), as in step 1 of module M00002.
7. Glycerone phosphate + D-Glyceraldehyde 3-phosphate <=> D-Fructose 1,6-bisphosphate. Reaction R01068. No gene is listed for this step.
8. D-Fructose 1,6-bisphosphate <=> D-Fructose 6-phosphate. D-Fructose 1,6-bisphosphate + H2O <=> D-Fructose 6-phosphate + Orthophosphate (R00762, EC 3.1.3.11). Catalysed by fructose-1,6-bisphosphatase II: glpX (BBEV_0634); fructose-1,6-bisphosphatase III: fbp (BBEV_0518).

## Pimeloyl-ACP biosynthesis, BioC-BioH pathway, malonyl-ACP => pimeloyl-ACP (module M00572, partly present)
1. Malonyl-[acyl-carrier protein] <=> Malonyl-[acp] methyl ester. Reaction R09543. No gene is listed for this step.
2. Malonyl-[acp] methyl ester <=> 3-Ketoglutaryl-[acp] methyl ester. Malonyl-[acp] methyl ester + Malonyl-[acyl-carrier protein] <=> 3-Ketoglutaryl-[acp] methyl ester + CO2 + Acyl-carrier protein (R10115, EC 2.3.1.179). Catalysed by 3-oxoacyl-[acyl-carrier-protein] synthase II: fabF.
3. 3-Ketoglutaryl-[acp] methyl ester <=> 3-Hydroxyglutaryl-[acp] methyl ester. 3-Ketoglutaryl-[acp] methyl ester + NADPH + H+ <=> 3-Hydroxyglutaryl-[acp] methyl ester + NADP+ (R10116, EC 1.1.1.100). Catalysed by 3-oxoacyl-[acyl-carrier protein] reductase: fabG-1, ytkK, BBEV_1766, fabG-2, fabG-3, fabG-5, fabG-6, BBEV_2396, fabG-8.
4. 3-Hydroxyglutaryl-[acp] methyl ester <=> Enoylglutaryl-[acp] methyl ester. 3-Hydroxyglutaryl-[acp] methyl ester <=> Enoylglutaryl-[acp] methyl ester + H2O (R10117, EC 4.2.1.59). Catalysed by 3-hydroxyacyl-[acyl-carrier-protein] dehydratase: fabZ.
5. Enoylglutaryl-[acp] methyl ester <=> Glutaryl-[acp] methyl ester. Enoylglutaryl-[acp] methyl ester + NADPH + H+ <=> Glutaryl-[acp] methyl ester + NADP+ (R10118, EC 1.3.1.10). Catalysed by enoyl-[acyl-carrier protein] reductase I: fabI.
6. Glutaryl-[acp] methyl ester <=> 3-Ketopimeloyl-[acp] methyl ester. Glutaryl-[acp] methyl ester + Malonyl-[acyl-carrier protein] <=> 3-Ketopimeloyl-[acp] methyl ester + CO2 + Acyl-carrier protein (R10119, EC 2.3.1.179). Catalysed by 3-oxoacyl-[acyl-carrier-protein] synthase II: fabF.
7. 3-Ketopimeloyl-[acp] methyl ester <=> 3-Hydroxypimeloyl-[acp] methyl ester. 3-Ketopimeloyl-[acp] methyl ester + NADPH + H+ <=> 3-Hydroxypimeloyl-[acp] methyl ester + NADP+ (R10120, EC 1.1.1.100). Catalysed by 3-oxoacyl-[acyl-carrier protein] reductase: fabG-1, ytkK, BBEV_1766, fabG-2, fabG-3, fabG-5, fabG-6, BBEV_2396, fabG-8.
8. 3-Hydroxypimeloyl-[acp] methyl ester <=> Enoylpimeloyl-[acp] methyl ester. 3-Hydroxypimeloyl-[acp] methyl ester <=> Enoylpimeloyl-[acp] methyl ester + H2O (R10121, EC 4.2.1.59). Catalysed by 3-hydroxyacyl-[acyl-carrier-protein] dehydratase: fabZ.
9. Enoylpimeloyl-[acp] methyl ester <=> Pimeloyl-[acyl-carrier protein] methyl ester. Enoylpimeloyl-[acp] methyl ester + NADPH + H+ <=> Pimeloyl-[acyl-carrier protein] methyl ester + NADP+ (R10122, EC 1.3.1.10). Catalysed by enoyl-[acyl-carrier protein] reductase I: fabI.
10. Pimeloyl-[acyl-carrier protein] methyl ester <=> Pimeloyl-[acyl-carrier protein]. Reaction R09725. No gene is listed for this step.

## C5 isoprenoid biosynthesis, non-mevalonate pathway (module M00096, partly present)
1. D-Glyceraldehyde 3-phosphate + Pyruvate <=> 1-Deoxy-D-xylulose 5-phosphate. Pyruvate + D-Glyceraldehyde 3-phosphate <=> 1-Deoxy-D-xylulose 5-phosphate + CO2 (R05636, EC 2.2.1.7). Catalysed by 1-deoxy-D-xylulose-5-phosphate synthase: dxs (BBEV_1310).
2. 1-Deoxy-D-xylulose 5-phosphate <=> 2-C-Methyl-D-erythritol 4-phosphate. 2-C-Methyl-D-erythritol 4-phosphate + NADP+ <=> 1-Deoxy-D-xylulose 5-phosphate + NADPH + H+ (R05688, EC 1.1.1.267). Catalysed by 1-deoxy-D-xylulose-5-phosphate reductoisomerase: dxr (BBEV_1790).
3. 2-C-Methyl-D-erythritol 4-phosphate <=> 4-(Cytidine 5'-diphospho)-2-C-methyl-D-erythritol. 2-C-Methyl-D-erythritol 4-phosphate + CTP <=> 4-(Cytidine 5'-diphospho)-2-C-methyl-D-erythritol + Diphosphate (R05633, EC 2.7.7.60). Catalysed by 2-C-methyl-D-erythritol 4-phosphate cytidylyltransferase: ispD (BBEV_3273).
4. 4-(Cytidine 5'-diphospho)-2-C-methyl-D-erythritol <=> 2-Phospho-4-(cytidine 5'-diphospho)-2-C-methyl-D-erythritol. 4-(Cytidine 5'-diphospho)-2-C-methyl-D-erythritol + ATP <=> 2-Phospho-4-(cytidine 5'-diphospho)-2-C-methyl-D-erythritol + ADP (R05634, EC 2.7.1.148). Catalysed by 4-diphosphocytidyl-2-C-methyl-D-erythritol kinase: ispE (BBEV_3329).
5. 2-Phospho-4-(cytidine 5'-diphospho)-2-C-methyl-D-erythritol <=> 2-C-Methyl-D-erythritol 2,4-cyclodiphosphate. 2-Phospho-4-(cytidine 5'-diphospho)-2-C-methyl-D-erythritol <=> 2-C-Methyl-D-erythritol 2,4-cyclodiphosphate + CMP (R05637, EC 4.6.1.12). Catalysed by 2-C-methyl-D-erythritol 2,4-cyclodiphosphate synthase: ispF (BBEV_3272).
6. 2-C-Methyl-D-erythritol 2,4-cyclodiphosphate <=> 1-Hydroxy-2-methyl-2-butenyl 4-diphosphate. Reaction R08689 or R10859. No gene is listed for this step.
7. 1-Hydroxy-2-methyl-2-butenyl 4-diphosphate <=> Isopentenyl diphosphate. 1-Hydroxy-2-methyl-2-butenyl 4-diphosphate + 2 Reduced ferredoxin + 2 H+ <=> Isopentenyl diphosphate + 2 Oxidized ferredoxin + H2O (R05884, EC 1.17.7.4). Catalysed by 4-hydroxy-3-methylbut-2-en-1-yl diphosphate reductase: ispH (BBEV_1238).
8. Isopentenyl diphosphate <=> Dimethylallyl diphosphate (R01123, EC 5.3.3.2). Catalysed by isopentenyl-diphosphate Delta-isomerase: fni (BBEV_1428).

## Methylcitrate cycle (module M00982, partly present)
1. Oxaloacetate + Propanoyl-CoA <=> 2-Methylcitrate. 2-Methylcitrate + CoA <=> Propanoyl-CoA + Oxaloacetate + H2O (R00931, EC 2.3.3.5). Catalysed by 2-methylcitrate synthase: citZ.
2. 2-Methylcitrate <=> 2-Methyl-trans-aconitate. Reaction R11263. No gene is listed for this step.
3. 2-Methyl-trans-aconitate <=> (Z)-But-2-ene-1,2,3-tricarboxylate. Reaction R11264. No gene is listed for this step.
4. (Z)-But-2-ene-1,2,3-tricarboxylate <=> (2S,3R)-3-Hydroxybutane-1,2,3-tricarboxylate. (2S,3R)-3-Hydroxybutane-1,2,3-tricarboxylate <=> (Z)-But-2-ene-1,2,3-tricarboxylate + H2O (R04425, EC 4.2.1.99). Catalysed by aconitate hydratase A / 2-methylisocitrate dehydratase: citB.
5. (2S,3R)-3-Hydroxybutane-1,2,3-tricarboxylate <=> Succinate. (2S,3R)-3-Hydroxybutane-1,2,3-tricarboxylate <=> Pyruvate + Succinate (R00409, EC 4.1.3.30). Catalysed by isocitrate/methylisocitrate lyase: aceA.
6. Succinate <=> Fumarate. Reaction R02164 (sdhA-1, sdhA-2, sdhB-1, frdB, sdhB-2, sdhC-1, hdrB2, sdhC-2), as in step 8 of module M00009.
7. Fumarate <=> (S)-Malate. Reaction R01082 (ttdA, fumA, fumC), as in step 9 of module M00009.
8. (S)-Malate <=> Oxaloacetate. Reaction R00342 (mdh), as in step 10 of module M00009. Alternatively: Reaction R00361 (mqo), as in step 10 of module M00009.

## Tryptophan biosynthesis, chorismate => tryptophan (module M00023, partly present)
1. Chorismate <=> Anthranilate. Chorismate + Ammonia <=> Anthranilate + Pyruvate + H2O (R00985, EC 4.1.3.27). Catalysed by anthranilate synthase component I: trpE (BBEV_1447). Alternatively: Chorismate + L-Glutamine <=> Anthranilate + Pyruvate + L-Glutamate (R00986, EC 4.1.3.27). Catalysed by anthranilate synthase component I: trpE.
2. Anthranilate <=> N-(5-Phospho-D-ribosyl)anthranilate. N-(5-Phospho-D-ribosyl)anthranilate + Diphosphate <=> Anthranilate + 5-Phospho-alpha-D-ribose 1-diphosphate (R01073, EC 2.4.2.18). Catalysed by anthranilate phosphoribosyltransferase: trpD (BBEV_1448).
3. N-(5-Phospho-D-ribosyl)anthranilate <=> 1-(2-Carboxyphenylamino)-1-deoxy-D-ribulose 5-phosphate (R03509, EC 5.3.1.24). Catalysed by phosphoribosylanthranilate isomerase: trpB-1 (BBEV_1450).
4. 1-(2-Carboxyphenylamino)-1-deoxy-D-ribulose 5-phosphate <=> Indoleglycerol phosphate. 1-(2-Carboxyphenylamino)-1-deoxy-D-ribulose 5-phosphate <=> Indoleglycerol phosphate + CO2 + H2O (R03508, EC 4.1.1.48). Catalysed by indole-3-glycerol phosphate synthase: trpC (BBEV_1449).
5. Indoleglycerol phosphate <=> L-Tryptophan. L-Serine + Indoleglycerol phosphate <=> L-Tryptophan + D-Glyceraldehyde 3-phosphate + H2O (R02722, EC 4.2.1.20). Catalysed by tryptophan synthase alpha chain: trpA-1 (BBEV_1451), trpA-2 (BBEV_3174); tryptophan synthase beta chain: trpB-1, trpB-2 (BBEV_1565).

## De novo pyrimidine biosynthesis, glutamine (+ PRPP) => UMP (module M00051, partly present)
1. L-Glutamine <=> Carbamoyl phosphate. 2 ATP + L-Glutamine + HCO3- + H2O <=> 2 ADP + Orthophosphate + L-Glutamate + Carbamoyl phosphate (R00575, EC 6.3.5.5). Catalysed by carbamoyl-phosphate synthase large subunit: carB-2 (BBEV_1620), pyrAB (BBEV_1892); carbamoyl-phosphate synthase small subunit: carA (BBEV_1619), pyrAA (BBEV_1893).
2. Carbamoyl phosphate <=> N-Carbamoyl-L-aspartate. Carbamoyl phosphate + L-Aspartate <=> Orthophosphate + N-Carbamoyl-L-aspartate (R01397, EC 2.1.3.2). Catalysed by aspartate carbamoyltransferase catalytic subunit: pyrB (BBEV_1895).
3. N-Carbamoyl-L-aspartate <=> (S)-Dihydroorotate. (S)-Dihydroorotate + H2O <=> N-Carbamoyl-L-aspartate (R01993, EC 3.5.2.3). Catalysed by dihydroorotase: pyrC (BBEV_1894).
4. (S)-Dihydroorotate <=> Orotate. (S)-Dihydroorotate + NAD+ <=> Orotate + H+ + NADH (R01869, EC 1.3.1.14). Catalysed by dihydroorotate dehydrogenase electron transfer subunit: pyrK (BBEV_1891); dihydroorotate dehydrogenase (NAD+) catalytic subunit: pyrD (BBEV_1890).
5. Orotate + 5-Phospho-alpha-D-ribose 1-diphosphate <=> Orotidine 5'-phosphate. Orotidine 5'-phosphate + Diphosphate <=> Orotate + 5-Phospho-alpha-D-ribose 1-diphosphate (R01870, EC 2.4.2.10). Catalysed by orotate phosphoribosyltransferase: pyrE (BBEV_1888).
6. Orotidine 5'-phosphate <=> UMP. Orotidine 5'-phosphate <=> UMP + CO2 (R00965, EC 4.1.1.23). Catalysed by orotidine-5'-phosphate decarboxylase: pyrF (BBEV_1889).

## Leucine degradation, leucine => acetoacetate + acetyl-CoA (module M00036, partly present)
1. L-Leucine <=> 4-Methyl-2-oxopentanoate. L-Leucine + 2-Oxoglutarate <=> 4-Methyl-2-oxopentanoate + L-Glutamate (R01090, EC 2.6.1.42). Catalysed by branched-chain amino acid aminotransferase: ilvE, ilvK.
2. 4-Methyl-2-oxopentanoate + Enzyme N6-(lipoyl)lysine => [Dihydrolipoyllysine-residue (2-methylpropanoyl)transferase] S-(3-methylbutanoyl)dihydrolipoyllysine. 4-Methyl-2-oxopentanoate + Thiamin diphosphate <=> 3-Methyl-1-hydroxybutyl-ThPP + CO2 (R07601, EC 1.2.4.4). Catalysed by 2-oxoisovalerate dehydrogenase E1 component subunit alpha: bfmBAA (BBEV_1321); 2-oxoisovalerate dehydrogenase E1 component subunit beta: bfmBAB (BBEV_1322). Then: 3-Methyl-1-hydroxybutyl-ThPP + Enzyme N6-(lipoyl)lysine <=> [Dihydrolipoyllysine-residue (2-methylpropanoyl)transferase] S-(3-methylbutanoyl)dihydrolipoyllysine + Thiamin diphosphate (R07602, EC 1.2.4.4). Catalysed by 2-oxoisovalerate dehydrogenase E1 component subunit alpha: bfmBAA; 2-oxoisovalerate dehydrogenase E1 component subunit beta: bfmBAB.
3. [Dihydrolipoyllysine-residue (2-methylpropanoyl)transferase] S-(3-methylbutanoyl)dihydrolipoyllysine <=> 3-Methylbutanoyl-CoA + Enzyme N6-(dihydrolipoyl)lysine. 3-Methylbutanoyl-CoA + Enzyme N6-(dihydrolipoyl)lysine <=> CoA + [Dihydrolipoyllysine-residue (2-methylpropanoyl)transferase] S-(3-methylbutanoyl)dihydrolipoyllysine (R04097, EC 2.3.1.168). Catalysed by 2-oxoisovalerate dehydrogenase E2 component (dihydrolipoyl transacylase): bfmBB (BBEV_1323).
4. Enzyme N6-(dihydrolipoyl)lysine <=> Enzyme N6-(lipoyl)lysine. Reaction R07618 (bfmBC, pdhD), as in step 6 of module M00009.
5. From the product of step 3: 3-Methylbutanoyl-CoA <=> 3-Methylcrotonyl-CoA. 3-Methylbutanoyl-CoA + FAD <=> 3-Methylcrotonyl-CoA + FADH2 (R04095, EC 1.3.8.7). Catalysed by acyl-CoA dehydrogenase: BBEV_2891.
6. 3-Methylcrotonyl-CoA <=> 3-Methylglutaconyl-CoA. Reaction R04138. No gene is listed for this step.
7. 3-Methylglutaconyl-CoA <=> (S)-3-Hydroxy-3-methylglutaryl-CoA. Reaction R02085. No gene is listed for this step.
8. (S)-3-Hydroxy-3-methylglutaryl-CoA <=> Acetoacetate. Reaction R01360. No gene is listed for this step.

## Lycopene biosynthesis, geranylgeranyl-PP => lycopene (module M00097, partly present)
1. Geranylgeranyl diphosphate <=> Prephytoene diphosphate. Reaction R02065. No gene is listed for this step.
2. Prephytoene diphosphate <=> 15-cis-Phytoene. Reaction R04218. No gene is listed for this step.
3. 15-cis-Phytoene <=> 15,9'-dicis-Phytofluene. 15-cis-Phytoene + Plastoquinone <=> 15,9'-dicis-Phytofluene + Plastoquinol (R09653, EC 1.3.5.5). Catalysed by 15-cis-phytoene desaturase: BBEV_1351.
4. 15,9'-dicis-Phytofluene <=> 9,15,9'-tricis-zeta-Carotene. 15,9'-dicis-Phytofluene + Plastoquinone <=> 9,15,9'-tricis-zeta-Carotene + Plastoquinol (R09654, EC 1.3.5.5). Catalysed by 15-cis-phytoene desaturase: BBEV_1351.
